D-fructuronate degradation in an organism or community that the file does not name
Subsystem of L_lactis_3A (DriesClose/Validation-PaRMMoSaHN), a genome-scale metabolic model of an organism or community that the file does not name. It holds 7 reactions and 5 genes.

- NAD + D-Mannonate <=> H+ + NADH + D-Fructuronate in the cytosol. D-Mannonate:NAD+ 5-oxidoreductase (EC 1.1.1.57), encoded by EABAIN_08810.
- D-Mannonate => H2O + 2-keto-3-deoxygluconate in the cytosol. D-mannonate hydro-lyase (EC 4.2.1.8), encoded by EABAIN_08805.
- ATP + 2-keto-3-deoxygluconate => H+ + ADP + 2-Keto-3-deoxy-6-phosphogluconate in the cytosol. ATP:2-dehydro-3-deoxy-D-gluconate 6-phosphotransferase (EC 2.7.1.178, 2.7.1.45), encoded by EABAIN_08785.
- 2-Keto-3-deoxy-6-phosphogluconate <=> Pyruvate + Glyceraldehyde3-phosphate in the cytosol. 2-dehydro-3-deoxy-D-gluconate-6-phosphate D-glyceraldehyde-3-phosphate-lyase (EC 4.1.2.55, 4.1.2.14), encoded by EABAIN_08780.
- 2-Dehydro-3-deoxy-D-galactonate 6-phosphate <=> Pyruvate + Glyceraldehyde3-phosphate in the cytosol. 2-dehydro-3-deoxy-D-galactonate-6-phosphate D-glyceraldehyde-3-phosphate-lyase (pyruvate-forming) (EC 4.1.2.55, 4.1.2.14), encoded by EABAIN_08780.
- (2R)-2-hydroxy-4-oxopentanedioate <=> Pyruvate + Glyoxalate in the cytosol. D-4-Hydroxy-2-oxoglutarate glyoxylate-lyase (EC 4.1.2.55, 4.1.2.14), encoded by EABAIN_03340 or EABAIN_08780.
- ATP + 2-keto-3-deoxygluconate => H+ + ADP + 2-Dehydro-3-deoxy-D-galactonate 6-phosphate in the cytosol. ATP:2-dehydro-3-deoxy-D-gluconate 6-phosphotransferase (EC 2.7.1.178, 2.7.1.45), encoded by EABAIN_08785.